Mycolic acid biosynthesis - Chlamydia psittaci Mat116
KEGG pathway cpsa00074
Organism: Chlamydia psittaci Mat116 (Prokaryotes > Bacteria > Chlamydiota > Chlamydia)
Projected from a reference pathway through KEGG orthologs, so not all of it need apply to this organism.
Class: Metabolism > Lipid metabolism

## Reactions
- Malonyl-CoA + Acyl-carrier protein => Malonyl-[acyl-carrier protein]. Malonyl-CoA + Acyl-carrier protein <=> CoA + Malonyl-[acyl-carrier protein] (R01626, EC 2.3.1.39). Catalysed by [acyl-carrier-protein] S-malonyltransferase: AO9_02545.
- Apo-[acyl-carrier protein] => Acyl-carrier protein. CoA + Apo-[acyl-carrier protein] <=> Adenosine 3',5'-bisphosphate + Acyl-carrier protein (R01625, EC 2.7.8.7). Catalysed by holo-[acyl-carrier protein] synthase: acpS (AO9_02460).
